Path2Models BMID000000142721: genome-scale metabolic model of Burkholderia pseudomallei 1026b
Generated automatically from KEGG and MetaCyc with the SuBliMinaL Toolbox for the Path2Models project (PMID 24180668). The file also holds 1276 placeholder transport steps without genes, one for each metabolite, which are not listed.

The model has 1271 reactions, 2495 metabolites and 963 genes. Metabolites by compartment: intracellular 1232, extracellular 1230, biomass 33.
The model assigns no subsystems; reactions are grouped by the KEGG pathway of their KEGG reaction, so a group may be only a fragment of its pathway. Arrows are two-way because the pipeline did not curate directions.

Subsystems (reactions, genes):
- Purine metabolism: 88, 78
- Arginine and proline metabolism: 60, 59
- Pyrimidine metabolism: 51, 48
- Porphyrin and chlorophyll metabolism: 47, 41
- Fatty acid biosynthesis: 44, 27
- Pyruvate metabolism: 42, 63
- Glycolysis / Gluconeogenesis: 39, 45
- Glycine, serine and threonine metabolism: 38, 49
- Glyoxylate and dicarboxylate metabolism: 33, 58
- Amino sugar and nucleotide sugar metabolism: 32, 35
- Cysteine and methionine metabolism: 32, 31
- Valine, leucine and isoleucine degradation: 30, 36
- Alanine, aspartate and glutamate metabolism: 30, 35
- Phenylalanine, tyrosine and tryptophan biosynthesis: 30, 29
- Methane metabolism: 28, 51
- Carbon fixation pathways in prokaryotes: 28, 71
- Pentose phosphate pathway: 27, 27
- Starch and sucrose metabolism: 26, 29
- Fatty acid degradation: 26, 22
- Nitrogen metabolism: 26, 36
- Folate biosynthesis: 26, 19
- Citrate cycle (TCA cycle): 25, 37
- Phenylalanine metabolism: 25, 38
- Reactions with no subsystem: 24, 58
- Ubiquinone and other terpenoid-quinone biosynthesis: 24, 19
- One carbon pool by folate: 24, 18
- Valine, leucine and isoleucine biosynthesis: 24, 19
- Aminoacyl-tRNA biosynthesis: 24, 32
- Glycerophospholipid metabolism: 22, 25
- Galactose metabolism: 21, 14
- Propanoate metabolism: 21, 32
- Butanoate metabolism: 21, 42
- Benzoate degradation: 20, 36
- Carbon fixation in photosynthetic organisms: 19, 19
- Tryptophan metabolism: 19, 26
- Tyrosine metabolism: 19, 24
- Pantothenate and CoA biosynthesis: 19, 24
- Lipopolysaccharide biosynthesis: 18, 20
- Glutathione metabolism: 16, 27
- Terpenoid backbone biosynthesis: 16, 17
- Lysine biosynthesis: 16, 23
- Xylene degradation: 16, 12
- Biotin metabolism: 16, 16
- Vitamin B6 metabolism: 15, 7
- Nicotinate and nicotinamide metabolism: 15, 15
- Fatty acid elongation: 14, 14
- Peptidoglycan biosynthesis: 14, 12
- Chlorocyclohexane and chlorobenzene degradation: 14, 12
- Fructose and mannose metabolism: 13, 13
- Inositol phosphate metabolism: 13, 16
- Aminobenzoate degradation: 13, 18
- Sulfur metabolism: 13, 26
- Histidine metabolism: 13, 19
- Fluorobenzoate degradation: 13, 8
- Toluene degradation: 13, 10
- Biosynthesis of unsaturated fatty acids: 12, 18
- Riboflavin metabolism: 12, 11
- Geraniol degradation: 11, 9
- Selenocompound metabolism: 11, 14
- Thiamine metabolism: 11, 16
- Pentose and glucuronate interconversions: 10, 17
- Lysine degradation: 10, 19
- Cyanoamino acid metabolism: 10, 11
- Glycerolipid metabolism: 10, 14
- beta-Alanine metabolism: 10, 15
- Chloroalkane and chloroalkene degradation: 9, 14
- Ascorbate and aldarate metabolism: 8, 8
- Streptomycin biosynthesis: 8, 10
- D-Glutamine and D-glutamate metabolism: 7, 10
- Dioxin degradation: 7, 7
- Phosphonate and phosphinate metabolism: 7, 13
- Taurine and hypotaurine metabolism: 6, 17
- Synthesis and degradation of ketone bodies: 5, 11
- C5-Branched dibasic acid metabolism: 5, 10
- Styrene degradation: 5, 7
- Caprolactam degradation: 4, 7
- Polyketide sugar unit biosynthesis: 4, 5
- Lipoic acid metabolism: 4, 2
- Carotenoid biosynthesis: 4, 3
- Sesquiterpenoid and triterpenoid biosynthesis: 4, 2
- Phenylpropanoid biosynthesis: 4, 2
- Atrazine degradation: 3, 4
- Glucosinolate biosynthesis: 3, 3
- D-Arginine and D-ornithine metabolism: 3, 1
- D-Alanine metabolism: 3, 4
- Butirosin and neomycin biosynthesis: 3, 2
- Arachidonic acid metabolism: 3, 4
- Sphingolipid metabolism: 3, 3
- Limonene and pinene degradation: 3, 5
- Biosynthesis of siderophore group nonribosomal peptides: 2, 2
- Tetracycline biosynthesis: 2, 6
- Biosynthesis of type II polyketide products: 2, 2
- Penicillin and cephalosporin biosynthesis: 2, 4
- Isoquinoline alkaloid biosynthesis: 2, 6
- Tropane, piperidine and pyridine alkaloid biosynthesis: 2, 6
- Naphthalene degradation: 2, 3
- Steroid biosynthesis: 2, 1
- Ether lipid metabolism: 2, 5
- Glycosphingolipid biosynthesis - ganglio series: 2, 1
- Retinol metabolism: 2, 3
- Glycosaminoglycan degradation: 2, 1
- Aflatoxin biosynthesis: 1, 5
- Novobiocin biosynthesis: 1, 6
- Polycyclic aromatic hydrocarbon degradation: 1, 2
- Benzoxazinoid biosynthesis: 1, 1
- Biosynthesis of vancomycin group antibiotics: 1, 2
- Zeatin biosynthesis: 1, 1
- Ethylbenzene degradation: 1, 4
- Biosynthesis of ansamycins: 1, 3

Biomass reaction BIOMASS_REACTION: glycine + L-tyrosine zwitterion + L-aspartate(1-) + L-lysinium(1+) + L-threonine zwitterion + L-isoleucine zwitterion + L-leucine zwitterion + L-valine zwitterion + L-argininium(1+) + L-asparagine zwitterion + glutamate(1-) + L-glutamine zwitterion + L-proline + L-histidine zwitterion + L-alanine zwitterion + L-serine + L-cysteine zwitterion + L-methionine zwitterion + L-phenylalanine + L-tryptophan zwitterion + AMP + GMP(3-) + CMP + UMP(2-) + dAMP + dGMP(2-) + dCMP(2-) + dTMP + glycogen + ATP => ADP + phosphate + biomass